# Chloroalkane and chloroalkene degradation - Mycoplasmoides gallisepticum NC06_2006.080-5-2P
KEGG pathway mgn00625
Organism: Mycoplasmoides gallisepticum NC06_2006.080-5-2P (Prokaryotes > Bacteria > Mycoplasmatota > Mycoplasmoides)
Derived from the reference map by orthology, which does not show that the pathway is active here.
Class: Metabolism > Xenobiotics biodegradation and metabolism

Reactions
* Chloroacetaldehyde => Chloroacetic acid. Chloroacetaldehyde + NAD+ + H2O <=> Chloroacetic acid + NADH + H+ (R05286, EC 1.2.1.3). Catalysed by aldehyde dehydrogenase (NAD+): HFMG06NCA_5178, HFMG06NCA_5340.
* trans-3-Chloroallyl aldehyde => trans-3-Chloroacrylic acid. trans-3-Chloroallyl aldehyde + H2O <=> trans-3-Chloroacrylic acid + 2 H+ (R05237, EC 1.2.1.3). Catalysed by aldehyde dehydrogenase (NAD+): HFMG06NCA_5178, HFMG06NCA_5340.
* cis-3-Chloroallyl aldehyde => cis-3-Chloroacrylic acid. cis-3-Chloroallyl aldehyde + H2O <=> cis-3-Chloroacrylic acid + 2 H+ (R05238, EC 1.2.1.3). Catalysed by aldehyde dehydrogenase (NAD+): HFMG06NCA_5178, HFMG06NCA_5340.
